Biosynthesis of cofactors - Sinorhizobium fredii HH103 (part 2 of 2)
KEGG pathway sfh01240
Organism: Sinorhizobium fredii HH103 (Prokaryotes > Bacteria > Alphaproteobacteria > Sinorhizobium)
Projected from a reference pathway through KEGG orthologs, so not all of it need apply to this organism.

Pimeloyl-ACP biosynthesis, BioC-BioH pathway, malonyl-ACP => pimeloyl-ACP (module M00572, partly present):
2) Malonyl-[acp] methyl ester => 3-Ketoglutaryl-[acp] methyl ester. Malonyl-[acp] methyl ester + Malonyl-[acyl-carrier protein] <=> 3-Ketoglutaryl-[acp] methyl ester + CO2 + Acyl-carrier protein (R10115, EC 2.3.1.179, 2.3.1.41). Catalysed by 3-oxoacyl-[acyl-carrier-protein] synthase I: fabB (SFHH103_03811); 3-oxoacyl-[acyl-carrier-protein] synthase II: fabf1 (SFHH103_00823), fabf3 (SFHH103_01735), fabf5 (SFHH103_01736).
3) 3-Ketoglutaryl-[acp] methyl ester => 3-Hydroxyglutaryl-[acp] methyl ester. 3-Ketoglutaryl-[acp] methyl ester + NADPH + H+ <=> 3-Hydroxyglutaryl-[acp] methyl ester + NADP+ (R10116, EC 1.1.1.100). Catalysed by 3-oxoacyl-[acyl-carrier protein] reductase: fabg3 (SFHH103_00821), SFHH103_03024, SFHH103_05739, fabG (SFHH103_06238).
4) 3-Hydroxyglutaryl-[acp] methyl ester => Enoylglutaryl-[acp] methyl ester. 3-Hydroxyglutaryl-[acp] methyl ester <=> Enoylglutaryl-[acp] methyl ester + H2O (R10117, EC 4.2.1.59). Catalysed by 3-hydroxyacyl-[acyl-carrier-protein] dehydratase: fabz1 (SFHH103_01227), fabz3 (SFHH103_01737).
5) Enoylglutaryl-[acp] methyl ester => Glutaryl-[acp] methyl ester. Enoylglutaryl-[acp] methyl ester + NADPH + H+ <=> Glutaryl-[acp] methyl ester + NADP+ (R10118, EC 1.3.1.10). Catalysed by enoyl-[acyl-carrier protein] reductase I: fabi1 (SFHH103_00575), fabi3 (SFHH103_03810), fabI (SFHH103_05680).
6) Glutaryl-[acp] methyl ester => 3-Ketopimeloyl-[acp] methyl ester. Glutaryl-[acp] methyl ester + Malonyl-[acyl-carrier protein] <=> 3-Ketopimeloyl-[acp] methyl ester + CO2 + Acyl-carrier protein (R10119, EC 2.3.1.179, 2.3.1.41). Catalysed by 3-oxoacyl-[acyl-carrier-protein] synthase I: fabB; 3-oxoacyl-[acyl-carrier-protein] synthase II: fabf1, fabf3, fabf5.
7) 3-Ketopimeloyl-[acp] methyl ester => 3-Hydroxypimeloyl-[acp] methyl ester. 3-Ketopimeloyl-[acp] methyl ester + NADPH + H+ <=> 3-Hydroxypimeloyl-[acp] methyl ester + NADP+ (R10120, EC 1.1.1.100). Catalysed by 3-oxoacyl-[acyl-carrier protein] reductase: fabg3, SFHH103_03024, SFHH103_05739, fabG.
8) 3-Hydroxypimeloyl-[acp] methyl ester => Enoylpimeloyl-[acp] methyl ester. 3-Hydroxypimeloyl-[acp] methyl ester <=> Enoylpimeloyl-[acp] methyl ester + H2O (R10121, EC 4.2.1.59). Catalysed by 3-hydroxyacyl-[acyl-carrier-protein] dehydratase: fabz1, fabz3.
9) Enoylpimeloyl-[acp] methyl ester => Pimeloyl-[acyl-carrier protein] methyl ester. Enoylpimeloyl-[acp] methyl ester + NADPH + H+ <=> Pimeloyl-[acyl-carrier protein] methyl ester + NADP+ (R10122, EC 1.3.1.10). Catalysed by enoyl-[acyl-carrier protein] reductase I: fabi1, fabi3, fabI.
10) Pimeloyl-[acyl-carrier protein] methyl ester => Pimeloyl-[acyl-carrier protein]. Reaction R09725. No gene is listed for this step.

Ubiquinone biosynthesis, O2-independent, prokaryotes, chorismate (+ polyprenyl-PP) => ubiquinol (module M00989, partly present):
1) Chorismate <=> 4-Hydroxybenzoate. Reaction R01302. No gene is listed for this step.
2) 4-Hydroxybenzoate + all-trans-Polyprenyl diphosphate => 4-Hydroxy-3-polyprenylbenzoate. all-trans-Polyprenyl diphosphate + 4-Hydroxybenzoate <=> 4-Hydroxy-3-polyprenylbenzoate + Diphosphate (R05000, EC 2.5.1.39). Catalysed by 4-hydroxybenzoate polyprenyltransferase: ubiA (SFHH103_00543).
3) 4-Hydroxy-3-polyprenylbenzoate => 2-Polyprenylphenol. 2-Polyprenylphenol + CO2 <=> 4-Hydroxy-3-polyprenylbenzoate (R04985, EC 4.1.1.98). Catalysed by 4-hydroxy-3-polyprenylbenzoate decarboxylase: ubiD (SFHH103_00914); flavin prenyltransferase: ubiX (SFHH103_06741).
4) 2-Polyprenylphenol => 2-Polyprenyl-6-hydroxyphenol. 2-Polyprenylphenol + Prephenate + Acceptor <=> 2-Polyprenyl-6-hydroxyphenol + Phenylpyruvate + CO2 + Reduced acceptor (R13439, EC 1.97.1.15). Catalysed by 2-(all-trans-polyprenyl)phenol 6-hydroxylase (prephenate) UbiU: SFHH103_00912; 2-(all-trans-polyprenyl)phenol 6-hydroxylase (prephenate) UbiV: SFHH103_00911.
5) 2-Polyprenyl-6-hydroxyphenol => 2-Polyprenyl-6-methoxyphenol. 2-Polyprenyl-6-hydroxyphenol + S-Adenosyl-L-methionine <=> 2-Polyprenyl-6-methoxyphenol + S-Adenosyl-L-homocysteine (R08769, EC 2.1.1.222). Catalysed by 2-polyprenyl-6-hydroxyphenyl methylase / 3-demethylubiquinone-9 3-methyltransferase: ubiG (SFHH103_02587).
6) 2-Polyprenyl-6-methoxyphenol => 2-Methoxy-6-all-trans-polyprenyl-1,4-benzoquinol. 2-Polyprenyl-6-methoxyphenol + Prephenate + Acceptor <=> 2-Methoxy-6-all-trans-polyprenyl-1,4-benzoquinol + Phenylpyruvate + CO2 + Reduced acceptor (R13440, EC 1.97.1.15). Catalysed by 2-(all-trans-polyprenyl)phenol 6-hydroxylase (prephenate) UbiU: SFHH103_00912; 2-(all-trans-polyprenyl)phenol 6-hydroxylase (prephenate) UbiV: SFHH103_00911.
7) 2-Methoxy-6-all-trans-polyprenyl-1,4-benzoquinol => 5-Methoxy-2-methyl-3-(all-trans-polyprenyl)benzene-1,4-diol. S-Adenosyl-L-methionine + 2-Methoxy-6-all-trans-polyprenyl-1,4-benzoquinol <=> S-Adenosyl-L-homocysteine + 5-Methoxy-2-methyl-3-(all-trans-polyprenyl)benzene-1,4-diol (R09737, EC 2.1.1.201). Catalysed by demethylmenaquinone methyltransferase / 2-methoxy-6-polyprenyl-1,4-benzoquinol methylase: ubie3 (SFHH103_03965).
8) 5-Methoxy-2-methyl-3-(all-trans-polyprenyl)benzene-1,4-diol => 3-Demethylubiquinol. 5-Methoxy-2-methyl-3-(all-trans-polyprenyl)benzene-1,4-diol + Prephenate + Acceptor <=> 3-Demethylubiquinol + Phenylpyruvate + CO2 + Reduced acceptor (R13441, EC 1.97.1.15). Catalysed by 2-(all-trans-polyprenyl)phenol 6-hydroxylase (prephenate) UbiU: SFHH103_00912; 2-(all-trans-polyprenyl)phenol 6-hydroxylase (prephenate) UbiV: SFHH103_00911.
9) 3-Demethylubiquinol => Ubiquinol. S-Adenosyl-L-methionine + 3-Demethylubiquinol <=> S-Adenosyl-L-homocysteine + Ubiquinol (R12657, EC 2.1.1.64). Catalysed by 2-polyprenyl-6-hydroxyphenyl methylase / 3-demethylubiquinone-9 3-methyltransferase: ubiG.

De novo pyrimidine biosynthesis, glutamine (+ PRPP) => UMP (module M00051, partly present):
1) L-Glutamine => Carbamoyl phosphate. 2 ATP + L-Glutamine + HCO3- + H2O <=> 2 ADP + Orthophosphate + L-Glutamate + Carbamoyl phosphate (R00575, EC 6.3.5.5). Catalysed by carbamoyl-phosphate synthase large subunit: carB (SFHH103_01466), SFHH103_05959; carbamoyl-phosphate synthase small subunit: carA (SFHH103_02133).
2) Carbamoyl phosphate => N-Carbamoyl-L-aspartate. Carbamoyl phosphate + L-Aspartate <=> Orthophosphate + N-Carbamoyl-L-aspartate (R01397, EC 2.1.3.2). Catalysed by aspartate carbamoyltransferase catalytic subunit: pyrB (SFHH103_01026).
3) N-Carbamoyl-L-aspartate => (S)-Dihydroorotate. (S)-Dihydroorotate + H2O <=> N-Carbamoyl-L-aspartate (R01993, EC 3.5.2.3). Catalysed by dihydroorotase: pyrc1 (SFHH103_00109), pyrc3 (SFHH103_01025).
4) (S)-Dihydroorotate => Orotate. (S)-Dihydroorotate + Quinone <=> Orotate + Hydroquinone (R01868, EC 1.3.5.2). Catalysed by dihydroorotate dehydrogenase: pyrD (SFHH103_00203).
5) Orotate + 5-Phospho-alpha-D-ribose 1-diphosphate => Orotidine 5'-phosphate. Orotidine 5'-phosphate + Diphosphate <=> Orotate + 5-Phospho-alpha-D-ribose 1-diphosphate (R01870, EC 2.4.2.10). Catalysed by orotate phosphoribosyltransferase: pyrE (SFHH103_00110).
6) Orotidine 5'-phosphate => UMP. Orotidine 5'-phosphate <=> UMP + CO2 (R00965, EC 4.1.1.23). Catalysed by orotidine-5'-phosphate decarboxylase: pyrF (SFHH103_03903).

Pyridoxal phosphate biosynthesis, erythrose-4P => pyridoxal-P (module M00124, partly present):
1) D-Erythrose 4-phosphate <=> 4-Phospho-D-erythronate. Reaction R01825. No gene is listed for this step.
2) 4-Phospho-D-erythronate <=> 2-Oxo-3-hydroxy-4-phosphobutanoate. Reaction R04210. No gene is listed for this step.
3) 2-Oxo-3-hydroxy-4-phosphobutanoate <=> O-Phospho-4-hydroxy-L-threonine. O-Phospho-4-hydroxy-L-threonine + 2-Oxoglutarate <=> 2-Oxo-3-hydroxy-4-phosphobutanoate + L-Glutamate (R05085, EC 2.6.1.52). Catalysed by phosphoserine aminotransferase: serC (SFHH103_02741).
4) O-Phospho-4-hydroxy-L-threonine => 2-Amino-3-oxo-4-phosphonooxybutyrate. O-Phospho-4-hydroxy-L-threonine + NAD+ <=> 2-Amino-3-oxo-4-phosphonooxybutyrate + NADH + H+ (R05681, EC 1.1.1.262). Catalysed by 4-hydroxythreonine-4-phosphate dehydrogenase: pdxA (SFHH103_00828), pdxA (SFHH103_05115), SFHH103_06599.
5) 2-Amino-3-oxo-4-phosphonooxybutyrate => 3-Amino-2-oxopropyl phosphate. 2-Amino-3-oxo-4-phosphonooxybutyrate <=> 3-Amino-2-oxopropyl phosphate + CO2 (R07406, EC 1.1.1.262). Catalysed by 4-hydroxythreonine-4-phosphate dehydrogenase: pdxA, SFHH103_06599.
6) 3-Amino-2-oxopropyl phosphate => Pyridoxine phosphate. 3-Amino-2-oxopropyl phosphate + 1-Deoxy-D-xylulose 5-phosphate <=> Pyridoxine phosphate + Orthophosphate + 2 H2O (R05838, EC 2.6.99.2). Catalysed by pyridoxine 5-phosphate synthase: pdxJ (SFHH103_01924).
7) Pyridoxine phosphate => Pyridoxal phosphate. Pyridoxine phosphate + Oxygen <=> Hydrogen peroxide + Pyridoxal phosphate (R00278, EC 1.4.3.5). Catalysed by pyridoxamine 5'-phosphate oxidase: pdxH (SFHH103_00572).

Thiamine biosynthesis, prokaryotes, AIR (+ DXP/glycine) => TMP/TPP (module M00895, partly present):
1) Sulfur-carrier protein => Adenylyl-[sulfur-carrier protein]. Reaction R07459. No gene is listed for this step.
2) Adenylyl-[sulfur-carrier protein] => Thiocarboxy-[sulfur-carrier protein]. Reaction R07461. No gene is listed for this step.
3) New starting compound: Glycine => Iminoglycine. Glycine + Oxygen <=> Iminoglycine + Hydrogen peroxide (R07463, EC 1.4.3.19). Catalysed by glycine oxidase: SFHH103_02267, thiO (SFHH103_06476).
4) 1-Deoxy-D-xylulose 5-phosphate + Iminoglycine + Thiocarboxy-[sulfur-carrier protein] => 2-[(2R,5Z)-2-Carboxy-4-methylthiazol-5(2H)-ylidene]ethyl phosphate. 1-Deoxy-D-xylulose 5-phosphate + Iminoglycine + Thiocarboxy-[sulfur-carrier protein] <=> 2-[(2R,5Z)-2-Carboxy-4-methylthiazol-5(2H)-ylidene]ethyl phosphate + Sulfur-carrier protein + 2 H2O (R10247, EC 2.8.1.10). Catalysed by thiazole synthase: thiG (SFHH103_06478).
5) 2-[(2R,5Z)-2-Carboxy-4-methylthiazol-5(2H)-ylidene]ethyl phosphate => 2-(2-Carboxy-4-methylthiazol-5-yl)ethyl phosphate. Reaction R09977. No gene is listed for this step.
6) New starting compound: Aminoimidazole ribotide => 4-Amino-2-methyl-5-(phosphooxymethyl)pyrimidine. Aminoimidazole ribotide + S-Adenosyl-L-methionine <=> 4-Amino-2-methyl-5-(phosphooxymethyl)pyrimidine + 5'-Deoxyadenosine + L-Methionine + Formate + CO (R03472, EC 4.1.99.17). Catalysed by phosphomethylpyrimidine synthase: thiC (SFHH103_06475).
7) 4-Amino-2-methyl-5-(phosphooxymethyl)pyrimidine => 4-Amino-5-hydroxymethyl-2-methylpyrimidine diphosphate. ATP + 4-Amino-2-methyl-5-(phosphooxymethyl)pyrimidine <=> ADP + 4-Amino-5-hydroxymethyl-2-methylpyrimidine diphosphate (R04509, EC 2.7.4.7). Catalysed by hydroxymethylpyrimidine/phosphomethylpyrimidine kinase: thiD (SFHH103_05371).
8) 4-Amino-5-hydroxymethyl-2-methylpyrimidine diphosphate + 2-(2-Carboxy-4-methylthiazol-5-yl)ethyl phosphate => Thiamin monophosphate. 4-Amino-5-hydroxymethyl-2-methylpyrimidine diphosphate + 2-(2-Carboxy-4-methylthiazol-5-yl)ethyl phosphate <=> Thiamin monophosphate + Diphosphate + CO2 (R10712, EC 2.5.1.3). Catalysed by thiamine-phosphate pyrophosphorylase: thiE (SFHH103_02837), thiE (SFHH103_06479).
9) Thiamin monophosphate => Thiamin diphosphate. Reaction R00617. No gene is listed for this step.

Pantothenate biosynthesis, valine/L-aspartate => pantothenate (module M00119, partly present):
1) L-Valine <=> 3-Methyl-2-oxobutanoic acid. L-Valine + 2-Oxoglutarate <=> 3-Methyl-2-oxobutanoic acid + L-Glutamate (R01214, EC 2.6.1.42). Catalysed by branched-chain amino acid aminotransferase: ilve1 (SFHH103_00666), ilve3 (SFHH103_03785).
2) 3-Methyl-2-oxobutanoic acid => 2-Dehydropantoate. 5,10-Methylenetetrahydrofolate + 3-Methyl-2-oxobutanoic acid + H2O <=> Tetrahydrofolate + 2-Dehydropantoate (R01226, EC 2.1.2.11). Catalysed by 3-methyl-2-oxobutanoate hydroxymethyltransferase: panB (SFHH103_01993), SFHH103_05518.
3) 2-Dehydropantoate => (R)-Pantoate. Reaction R02472. No gene is listed for this step.
4) New starting compound: L-Aspartate => beta-Alanine. L-Aspartate <=> beta-Alanine + CO2 (R00489, EC 4.1.1.11). Catalysed by aspartate 1-decarboxylase: panD (SFHH103_05801).
5) (R)-Pantoate + beta-Alanine => Pantothenate. ATP + (R)-Pantoate + beta-Alanine <=> AMP + Diphosphate + Pantothenate (R02473, EC 6.3.2.1). Catalysed by pantoate--beta-alanine ligase: panC (SFHH103_01994).

Further reactions:
- Demethylmenaquinol => Menaquinol. Demethylmenaquinol + S-Adenosyl-L-methionine <=> Menaquinol + S-Adenosyl-L-homocysteine (R09736, EC 2.1.1.163). Catalysed by demethylmenaquinone methyltransferase / 2-methoxy-6-polyprenyl-1,4-benzoquinol methylase: ubie3.
- 2-Polyprenyl-6-methoxyphenol => 2-Methoxy-6-all-trans-polyprenyl-1,4-benzoquinol. 2-Polyprenyl-6-methoxyphenol + Oxygen <=> 2-Methoxy-6-all-trans-polyprenyl-1,4-benzoquinol + H2O (R12658, EC 1.14.13.-). Catalysed by 2-octaprenyl-6-methoxyphenol hydroxylase: SFHH103_01343, SFHH103_03184.
- Coproporphyrin III => Fe-coproporphyrin III. Fe-coproporphyrin III + 2 H+ <=> Coproporphyrin III + Fe2+ (R11329, EC 4.99.1.9). Catalysed by protoporphyrin/coproporphyrin ferrochelatase: hemH.
- Glycine => 5-Aminolevulinate. Succinyl-CoA + Glycine <=> 5-Aminolevulinate + CoA + CO2 (R00830, EC 2.3.1.37). Catalysed by 5-aminolevulinate synthase: hemA (SFHH103_03095), hemA (SFHH103_05259).
- Sirohydrochlorin => Siroheme. Siroheme + 2 H+ <=> Fe2+ + Sirohydrochlorin (R02864, EC 4.99.1.4). Catalysed by uroporphyrin-III C-methyltransferase / precorrin-2 dehydrogenase / sirohydrochlorin ferrochelatase: cysG.
- 6-(Hydroxymethyl)-7,8-dihydropterin => Dihydropteroate. 6-(Hydroxymethyl)-7,8-dihydropterin + 4-Aminobenzoate <=> Dihydropteroate + H2O (R03066, EC 2.5.1.15). Catalysed by dihydropteroate synthase: folP (SFHH103_01545).
- 6-Hydroxymethyl-7,8-dihydropterin diphosphate => Dihydropteroate. 6-Hydroxymethyl-7,8-dihydropterin diphosphate + 4-Aminobenzoate <=> Diphosphate + Dihydropteroate (R03067, EC 2.5.1.15). Catalysed by dihydropteroate synthase: folP.
- Dihydropteroate => Dihydrofolate. ATP + Dihydropteroate + L-Glutamate <=> ADP + Orthophosphate + Dihydrofolate (R02237, EC 6.3.2.12, 6.3.2.17). Catalysed by dihydrofolate synthase / folylpolyglutamate synthase: folC (SFHH103_03530).
- Dihydrofolate <=> Tetrahydrofolate. Tetrahydrofolate + NAD+ <=> Dihydrofolate + NADH + H+ (R00936, EC 1.5.1.3). Catalysed by dihydrofolate reductase: folA (SFHH103_01963).
- Dihydrofolate <=> Tetrahydrofolate. Tetrahydrofolate + NADP+ <=> Dihydrofolate + NADPH + H+ (R00939, EC 1.5.1.3). Catalysed by dihydrofolate reductase: folA.
- D-Glucose 1-phosphate => UDP-glucose. UTP + D-Glucose 1-phosphate <=> Diphosphate + UDP-glucose (R00289, EC 2.7.7.9). Catalysed by UTP--glucose-1-phosphate uridylyltransferase: exoN (SFHH103_02875), exoN (SFHH103_05373).
- UDP-glucose => UDP-glucuronate. UDP-glucose + H2O + 2 NAD+ <=> UDP-glucuronate + 2 NADH + 2 H+ (R00286, EC 1.1.1.22). Catalysed by UDPglucose 6-dehydrogenase: rkpK (SFHH103_00768).
- L-Gulonate => L-Gulono-1,4-lactone. L-Gulono-1,4-lactone + H2O <=> L-Gulonate (R02933, EC 3.1.1.17). Catalysed by gluconolactonase: gnl (SFHH103_05008).
- Thiamin monophosphate => Thiamine. Thiamin monophosphate + H2O <=> Thiamine + Orthophosphate (R02135, EC 3.1.3.1). Catalysed by alkaline phosphatase: phob3 (SFHH103_03768).
- Thiamine => Thiamin diphosphate. ATP + Thiamine <=> AMP + Thiamin diphosphate (R00619, EC 2.7.6.2). Catalysed by thiamine pyrophosphokinase: SFHH103_03277.
- (2R)-3-Sulfolactate => 3-Sulfopyruvate. (2R)-3-Sulfolactate + NAD+ <=> 3-Sulfopyruvate + NADH + H+ (R07136, EC 1.1.1.337). Catalysed by L-2-hydroxycarboxylate dehydrogenase (NAD+): mdh (SFHH103_06683).
- 3-Aminopropanal => beta-Alanine. 3-Aminopropanal + NAD+ + H2O <=> beta-Alanine + NADH + H+ (R00904, EC 1.2.1.3). Catalysed by aldehyde dehydrogenase (NAD+): SFHH103_02402, SFHH103_05767, SFHH103_06186, SFHH103_06568.
- 8-Amino-7-(carboxyamino)nonanoate => Dethiobiotin. 8-Amino-7-(carboxyamino)nonanoate + ATP <=> Dethiobiotin + ADP + Orthophosphate (R12934, EC 6.3.3.3). Catalysed by dethiobiotin synthetase: bioD.
- 7,8-Dihydroneopterin 3'-triphosphate => 7,8-Dihydroneopterin. 7,8-Dihydroneopterin 3'-triphosphate + 3 H2O <=> 7,8-Dihydroneopterin + 3 Orthophosphate (R04620, EC 3.1.3.1). Catalysed by alkaline phosphatase: phob3; alkaline phosphatase D: SFHH103_03222.
- Chorismate => 4-Amino-4-deoxychorismate. Chorismate + L-Glutamine <=> 4-Amino-4-deoxychorismate + L-Glutamate (R01716, EC 2.6.1.85). Catalysed by para-aminobenzoate synthetase component I: pabB (SFHH103_02854).
- Phylloquinone => Phylloquinol. Phylloquinone + NADH + H+ <=> Phylloquinol + NAD+ (R03816, EC 1.6.5.2). Catalysed by NAD(P)H dehydrogenase (quinone): SFHH103_02528, SFHH103_03873; NAD(P)H dehydrogenase (quinone): wrbA (SFHH103_01374); NAD(P)H dehydrogenase (quinone): SFHH103_01920.
- Heme O => Heme A. Heme O + H2O + 2 Acceptor <=> Heme A + 2 Reduced acceptor (R07412, EC 1.17.99.9). Catalysed by heme a synthase: Heme A synthase HAS (SFHH103_00956).
- GTP => 7,8-Dihydroneopterin 3'-triphosphate. GTP + H2O <=> 7,8-Dihydroneopterin 3'-triphosphate + Formate (R00424, EC 3.5.4.16). Catalysed by GTP cyclohydrolase IA: folE (SFHH103_01142).
- 7,8-Dihydroneopterin 3'-triphosphate => 6-Pyruvoyltetrahydropterin. 7,8-Dihydroneopterin 3'-triphosphate <=> 6-Pyruvoyltetrahydropterin + Triphosphate (R04286, EC 4.2.3.12). Catalysed by 6-pyruvoyltetrahydropterin/6-carboxytetrahydropterin synthase: exsC (SfHH103_09020).
- 4-Methyl-5-(2-phosphooxyethyl)thiazole + 4-Amino-5-hydroxymethyl-2-methylpyrimidine diphosphate => Thiamin monophosphate. 4-Amino-5-hydroxymethyl-2-methylpyrimidine diphosphate + 4-Methyl-5-(2-phosphooxyethyl)thiazole <=> Diphosphate + Thiamin monophosphate (R03223, EC 2.5.1.3). Catalysed by thiamine-phosphate pyrophosphorylase: thiE.
- Menaquinone => Menaquinol. Menaquinone + H+ + NADH <=> Menaquinol + NAD+ (R02964, EC 1.6.5.2). Catalysed by NAD(P)H dehydrogenase (quinone): SFHH103_02528, SFHH103_03873; NAD(P)H dehydrogenase (quinone): wrbA; NAD(P)H dehydrogenase (quinone): SFHH103_01920.
- NAD+ => NADP+. ATP + NAD+ <=> ADP + NADP+ (R00104, EC 2.7.1.23). Catalysed by NAD+ kinase: SFHH103_01054.
- Dihydrofolate <=> Folate. Dihydrofolate + NAD+ <=> Folate + NADH + H+ (R02235, EC 1.5.1.3). Catalysed by dihydrofolate reductase: folA.
- Folate => Tetrahydrofolate. Tetrahydrofolate + 2 NAD+ <=> Folate + 2 NADH + 2 H+ (R00937, EC 1.5.1.3). Catalysed by dihydrofolate reductase: folA.
- Tetrahydrofolate <=> THF-L-glutamate. ATP + Tetrahydrofolate + L-Glutamate <=> ADP + Orthophosphate + THF-L-glutamate (R00942, EC 6.3.2.17). Catalysed by dihydrofolate synthase / folylpolyglutamate synthase: folC.
- Folate => Tetrahydrofolate. Tetrahydrofolate + 2 NADP+ <=> Folate + 2 NADPH + 2 H+ (R00940, EC 1.5.1.3). Catalysed by dihydrofolate reductase: folA.
- Dihydrofolate <=> Folate. Dihydrofolate + NADP+ <=> Folate + NADPH + H+ (R02236, EC 1.5.1.3). Catalysed by dihydrofolate reductase: folA.
- UDP-glucuronate <=> UDP-D-galacturonate (R01385, EC 5.1.3.6). Catalysed by UDP-glucuronate 4-epimerase: lpsL (SFHH103_00769).
- 4-Amino-5-hydroxymethyl-2-methylpyrimidine => 4-Amino-2-methyl-5-(phosphooxymethyl)pyrimidine. ATP + 4-Amino-5-hydroxymethyl-2-methylpyrimidine <=> ADP + 4-Amino-2-methyl-5-(phosphooxymethyl)pyrimidine (R03471, EC 2.7.1.49). Catalysed by hydroxymethylpyrimidine/phosphomethylpyrimidine kinase: thiD.
- Enzyme N6-(dihydrolipoyl)lysine <=> Enzyme N6-(lipoyl)lysine. Enzyme N6-(dihydrolipoyl)lysine + NAD+ <=> Enzyme N6-(lipoyl)lysine + NADH + H+ (R07618, EC 1.8.1.4). Catalysed by dihydrolipoyl dehydrogenase: lpda1 (SFHH103_01173), lpdA2 (SFHH103_03001), lpda3 (SFHH103_03154).
- Pyridoxal <=> Pyridoxal phosphate. ATP + Pyridoxal <=> ADP + Pyridoxal phosphate (R00174, EC 2.7.1.35). Catalysed by pyridoxine kinase: SFHH103_03472.
- L-Methionine => S-Adenosyl-L-methionine. Orthophosphate + Diphosphate + S-Adenosyl-L-methionine <=> ATP + L-Methionine + H2O (R00177, EC 2.5.1.6). Catalysed by S-adenosylmethionine synthetase: metK (SFHH103_00047).
- Nicotinamide => Nicotinate. Nicotinamide + H2O <=> Nicotinate + Ammonia (R01268, EC 3.5.1.19). Catalysed by nicotinamidase/pyrazinamidase: pncA (SFHH103_00229).
- Nicotinate => Nicotinate D-ribonucleotide. Nicotinate D-ribonucleotide + Diphosphate + ADP + Orthophosphate <=> Nicotinate + 5-Phospho-alpha-D-ribose 1-diphosphate + ATP + H2O + H+ (R01724, EC 6.3.4.21). Catalysed by nicotinate phosphoribosyltransferase: pncB (SFHH103_00230).
- Cob(I)alamin => Cobamide coenzyme. ATP + Cob(I)alamin <=> Triphosphate + Cobamide coenzyme (R01492, EC 2.5.1.17). Catalysed by cob(I)alamin adenosyltransferase: SFHH103_02612; cob(I)alamin adenosyltransferase: cobO.
- Pyridoxine <=> Pyridoxine phosphate. ATP + Pyridoxine <=> ADP + Pyridoxine phosphate (R01909, EC 2.7.1.35). Catalysed by pyridoxine kinase: SFHH103_03472.
- 3-(4-Hydroxyphenyl)pyruvate => Homogentisate. 3-(4-Hydroxyphenyl)pyruvate + Oxygen <=> Homogentisate + CO2 (R02521, EC 1.13.11.27). Catalysed by 4-hydroxyphenylpyruvate dioxygenase: SFHH103_03009.
- L-Cysteine => [Enzyme]-S-sulfanylcysteine. [Enzyme]-cysteine + L-Cysteine <=> [Enzyme]-S-sulfanylcysteine + L-Alanine (R07460, EC 2.8.1.7). Catalysed by cysteine desulfurase: SFHH103_01433.
- Reduced FMN => Dimethylbenzimidazole. Reduced FMN + Oxygen <=> Dimethylbenzimidazole + D-Erythrose 4-phosphate + H2O (R09083, EC 1.13.11.79). Catalysed by 5,6-dimethylbenzimidazole synthase: SFHH103_01574.
- 7,8-Dihydrobiopterin => Tetrahydrobiopterin. Tetrahydrobiopterin + NADP+ <=> 7,8-Dihydrobiopterin + NADPH + H+ (R11765, EC 1.5.1.3). Catalysed by dihydrofolate reductase: folA.
- THF-polyglutamate <=> THF-polyglutamate. ATP + THF-polyglutamate(n) + L-Glutamate <=> ADP + Orthophosphate + THF-polyglutamate(n+1) (R04241, EC 6.3.2.17). Catalysed by dihydrofolate synthase / folylpolyglutamate synthase: folC.

Other genes on the map:
- folK (SFHH103_01544): K009502-amino-4-hydroxy-6-hydroxymethyldihydropteridinepyrophosphokinase [K00950; EC 2.7.6.3]
- SFHH103_00913: hypothetical protein [K24843]

Modules complete in this genome:
- Adenine ribonucleotide biosynthesis, IMP => ADP,ATP (M00049)
- Pyrimidine ribonucleotide biosynthesis, UMP => UDP/UTP,CDP/CTP (M00052)
- C1-unit interconversion, prokaryotes (M00140)
- NAD biosynthesis, aspartate => quinolinate => NAD (M00115)
- Glutathione biosynthesis, glutamate => glutathione (M00118)
- Coenzyme A biosynthesis, pantothenate => CoA (M00120)
- Biotin biosynthesis, pimeloyl-ACP/CoA => biotin (M00123)
- Lipoic acid biosynthesis, plants and bacteria, octanoyl-ACP => dihydrolipoyl-E2/H (M00881)
- Molybdenum cofactor biosynthesis, GTP => molybdenum cofactor (M00880)
